One subsystem of AGORA2 Campylobacter jejuni subsp jejuni 1854, a genome-scale metabolic model of Campylobacter jejuni subsp jejuni 1854, version 2.01: 25 reactions and 16 genes.

reaction | equation | compartment | EC | gene rule | PMID
alcophosphamide:NAD+ oxidoreductase | Aldophosphamide + H+ + NADH <-> Alcophosphamide + NAD+ | cytosol | - | WP_002890598.1 | -
2-carboxybenzaldehyde dehydrogenase | H2O + NAD+ + o-Formylbenzoic acid <-> 2 H+ + NADH + Phthalate | cytosol | - | CJE77_RS06060 or WP_002853704.1 | -
cyclohexane-1,2-dione acylhydrolase (decyclizing) | 6-Oxohexanoate + H+ <-> Cyclohexan-1,2-dione + H2O | cytosol | - | WP_002858817.1 | -
cis-3-Chloro-2-propene-1-ol:NAD+ oxidoreductase | cis-3-Chloro-2-propene-1-ol + NAD+ <-> cis-3-Chloroallyl aldehyde + H+ + NADH | cytosol | - | WP_002890598.1 | -
5,6-dihydro-5-fluorouracil amidohydrolase | 5,6-Dihydro-5-fluorouracil + H2O <-> alpha-Fluoro-beta-ureidopropionic acid + H+ | cytosol | - | CJE77_RS07885 | -
5-deoxy-5-fluorocytidine aminohydrolase | 5-Deoxy-5-fluorocytidine + H2O + H+ <-> 5-Deoxy-5-fluorouridine + Ammonium | cytosol | - | CJE77_RS07635 | -
formaldehyde:NAD+ oxidoreductase (mycothiol-formylating) | formaldehyde + Mycothiol + NAD+ <-> H+ + NADH + S-Formylmycothiol | cytosol | - | CJE77_RS06060 or WP_002853704.1 | -
ATP:5-fluorodeoxyuridine 5-phosphotransferase | 5-Fluorodeoxyuridine + ATP <-> 5-Fluorodeoxyuridine monophosphate + ADP | cytosol | - | WP_002858462.1 | -
5-fluorouridine monophosphate:diphosphate phospho-alpha-D-ribosyl-transferase | 5-Fluorouracil + H+ + 5-Phospho-alpha-D-ribose 1-diphosphate <-> 5-Fluorouridine monophosphate + Diphosphate | cytosol | - | WP_002851896.1 or CJE77_RS03955 | -
ATP:guanidinoethyyl-methyl-phosphate phosphotransferase | ATP + Guanidinoethyl methyl phosphate <-> ADP + H+ + N-Phosphoguanidinoethyl methyl phosphate | cytosol | - | CJE77_RS05430 | -
Trichloroethanol:NAD+ Oxidoreductase | Chloral Hydrate + H+ + NADH -> Trichloroethanol + H2O + NAD+ | cytosol | 1.1.1.1 | WP_002890598.1 | -
4-Hydroxymethylsalicylaldehyde: NAD+ Oxidoreductase | 2-Hydroxy-4-hydroxymethyl-benzaldehyde + H2O + NAD+ <-> 4-Hydroxymethylsalicylate + 2 H+ + NADH | cytosol | - | CJE77_RS06060 or WP_002853704.1 | -
1-Hydroxy-2-naphthaldehyde: NAD+ Oxidoreductase | 1-Hydroxy-2-naphthaldehyde + H2O + NAD+ <-> 1-Hydroxy-2-naphthoate + 2 H+ + NADH | cytosol | - | CJE77_RS06060 or WP_002853704.1 | -
4-hydroxy-5-phenyltetrahydro-1,3-oxazin-2-one:NAD+ oxidoreductase | 4-Hydroxy-5-phenyltetrahydro-1,3-oxazin-2-one + NAD+ <-> 5-Phenyl-1,3-oxazinane-2,4-dione + H+ + NADH | cytosol | - | WP_002890598.1 | -
ATP:5-methyldeoxycytidine-5-phosphate phosphotransferase | ATP + Deoxy-5-methylcytidylate <-> 5-Methyldeoxycytidine diphosphate + ADP | cytosol | - | WP_002858454.1 | -
3-Methylsalicylaldehyde: NAD+ Oxidoreductase | H2O + 2-Hydroxy-3-methylbenzaldehyde + NAD+ <-> 3-Methylsalicylate + 2 H+ + NADH | cytosol | - | WP_002853704.1 or CJE77_RS06060 | -
1-Naphthaldehyde: NAD+ Oxidoreductase | 1-Naphthaldehyde + H2O + NAD+ <-> alpha-Naphthoic acid + 2 H+ + NADH | cytosol | - | CJE77_RS06060 or WP_002853704.1 | -
2-Naphthaldehyde: NAD+ Oxidoreductase | 2-Naphthaldehyde + H2O + NAD+ <-> beta-Naphthoic acid + 2 H+ + NADH | cytosol | - | WP_002853704.1 or CJE77_RS06060 | -
Penicillin hydrolase | H2O + Penicillin <-> H+ + Penicilloic acid | cytosol | - | CJE77_RS07885 | -
Pentanamide amidohydrolase | H2O + Pentanamide <-> Valeric Acid + Ammonium | cytosol | - | WP_002856091.1 or WP_002867874.1 | -
Penicillin G Hydrolase | H2O + Penicillin G -> Benzylpenicilloic acid + H+ | cytosol | - | CJE77_RS07885 | -
2-phenyl-1,3-propanediol monocarbamate:NAD+ oxidoreductase | 2-Phenyl-1,3-propanediol monocarbamate + NAD+ <-> 3-Carbamoyl-2-phenylpropionaldehyde + H+ + NADH | cytosol | - | WP_002890598.1 | -
trans-3-Chloro-2-propene-1-ol:NAD+ oxidoreductase | NAD+ + trans-3-Chloro-2-propene-1-ol <-> H+ + NADH + trans-3-Chloroallyl aldehyde | cytosol | - | WP_002890598.1 | -
6-thioinosine 5-monophosphate:NAD+ oxidoreductase | 6-Thioinosine 5-monophosphate + H2O + NAD+ <-> 6-Thioxanthine 5-monophosphate + H+ + NADH | cytosol | - | WP_002856408.1 | -
ATP:viomycin O-phosphotransferase | ATP + Viomycin <-> ADP + H+ + O-Phosphoviomycin | cytosol | - | CJE77_RS01135 or WP_002928603.1 | -

Genes: WP_002890598.1, CJE77_RS06060, WP_002853704.1, WP_002858817.1, CJE77_RS07885, CJE77_RS07635, WP_002858462.1, WP_002851896.1, CJE77_RS03955, CJE77_RS05430, WP_002858454.1, WP_002856091.1, WP_002867874.1, WP_002856408.1, CJE77_RS01135, WP_002928603.1

Subsystem: Xenobiotics metabolism